spermidine biosynthesis I in an organism or community that the file does not name
Subsystem of GCA_000828055.2 (dienerlab/2026_strain_course), a genome-scale metabolic model of an organism or community that the file does not name. It holds 4 reactions and 2 genes.

- H+ + S-Adenosyl-L-methionine -> CO2 + S-Adenosylmethioninamine in the cytosol. S-adenosyl-L-methionine carboxy-lyase [(5-deoxy-5-adenosyl)(3-aminopropyl)methylsulfonium-forming] (EC 4.1.1.50), encoded by CP010523_2_4248.
- S-Adenosylmethioninamine + Putrescine <-> H+ + 5-Methylthioadenosine + Spermidine in the cytosol. S-Adenosylmethioninamine:putrescine 3-aminopropyltransferase (EC 2.5.1.16), encoded by CP010523_2_4247.
- S-Adenosylmethioninamine + Spermidine <-> H+ + 5-Methylthioadenosine + Spermine in the cytosol. S-adenosylmethioninamine:spermidine 3-aminopropyltransferase (EC 2.5.1.16), encoded by CP010523_2_4247.
- S-Adenosylmethioninamine + Cadaverine <-> H+ + 5-Methylthioadenosine + Aminopropylcadaverine in the cytosol. S-adenosylmethioninamine:cadaverine 3-aminopropyltransferase (EC 2.5.1.16), encoded by CP010523_2_4247.

Genes: CP010523_2_4248, CP010523_2_4247